One subsystem of The Consensus Genome-Scale Metabolic Model of Yeast (hongzhonglu/digital_cell_course), a genome-scale metabolic model of Saccharomyces cerevisiae S288C: 9 reactions and 10 genes.

1. 2-dehydropantoate 2-reductase, EC 1.1.1.169
   2-dehydropantoate + H+ + NADPH -> (R)-pantoate + NADP(+)  (cytoplasm)
   Genes: PAN5

2. pantothenate synthase, EC 6.3.2.1
   (R)-pantoate + ATP + beta-alanine -> (R)-pantothenate + AMP + diphosphate + H+  (cytoplasm)
   Genes: PAN6

3. pantothenate kinase, EC 2.7.1.33
   (R)-pantothenate + ATP -> (R)-4'-phosphopantothenic acid + ADP + H+  (cytoplasm)
   Genes: CAB1

4. phosphopantothenate-cysteine ligase, EC 6.3.2.5
   (R)-4'-phosphopantothenic acid + CTP + L-cysteine -> CMP + diphosphate + H+ + N-[(R)-4-phosphonopantothenoyl]-L-cysteine  (cytoplasm)
   Genes: CAB2

5. phosphopantothenoylcysteine decarboxylase, EC 4.1.1.36
   H+ + N-[(R)-4-phosphonopantothenoyl]-L-cysteine -> carbon dioxide + pantetheine 4'-phosphate  (cytoplasm)
   Genes: CAB3 and SIS2 and VHS3

6. pantetheine-phosphate adenylyltransferase, EC 2.7.7.3
   ATP + H+ + pantetheine 4'-phosphate -> 3'-dephospho-CoA + diphosphate  (cytoplasm)
   Genes: CAB4
   Evidence: PMID 19266201

7. dephospho-CoA kinase
   3'-dephospho-CoA + ATP -> ADP + coenzyme A + H+  (cytoplasm)
   Genes: CAB5

8. 3-methyl-2-oxobutanoate hydroxymethyltransferase, EC 2.1.2.11
   3-methyl-2-oxobutanoate + 5,10-methylenetetrahydrofolate + H2O -> 2-dehydropantoate + THF  (mitochondrion)
   Genes: ECM31

9. panthetheine-phosphate adenylyltransferase
   ATP + H+ + pantetheine 4'-phosphate -> 3'-dephospho-CoA + diphosphate  (mitochondrion)

Subsystem: Pantothenate and coa biosynthesis